One subsystem of 1898205.8 (emmamglass/ProbioticsAndWomensHealth), a genome-scale metabolic model of Oscillospiraceae bacterium: 4 reactions and 7 genes.
The model file names no subsystems; reactions are grouped by the subsystem or pathway that their identifiers have in BiGG, VMH, KEGG or MetaCyc, so a group may be only a fragment of its pathway.
Identifiers like lpy:FIV34_03475 are KEGG genes, often of other species, which seem to stand in for this genome's matching genes.

- S-Adenosyl-L-methionine + Malonyl-CoA <-> Malonyl-CoA methyl ester + S-Adenosyl-homocysteine in the cytosol. S-Adenosyl-L-Methionine:Malonyl-Coa O-Methyltransferase (EC 2.1.1.197), encoded by lpy:FIV34_03475 or hsc:HVS_08730 or sks:FCN78_07505 or hhu:AR456_11965.
- BIOT + ATP -> Biotinyl-5-AMP + PPi in the cytosol. Biotin:CoA ligase (AMP-forming) (EC 6.2.1.11, 6.3.4.10, 6.3.4.11), encoded by wci:WS105_0555 or capr:EQM14_06790.
- Apo-[carboxylase] + Biotinyl-5-AMP <-> Holo-[carboxylase] + AMP + 2 H+ in the cytosol. Biotinyl-5'-AMP:apo-[carboxylase] ligase (AMP-forming) (EC 6.3.4.10, 6.3.4.11, 6.3.4.15), encoded by wci:WS105_0555 or capr:EQM14_06790.
- O-[S-(6-methoxycarbonylhexanoyl)pantetheine-4'-phosphoryl]-L-serine(1-) residue + H2O <-> 7-Hydroxy-7-oxoheptanoyl-[acyl-carrier protein] + Methanol in the cytosol. Pimelyl-[Acyl-Carrier Protein] Methyl Ester Hydrolase (EC 3.1.1.85), encoded by fad:CDH04_04940.

Subsystem: Biotin metabolism